Purine metabolism in Lactiplantibacillus plantarum
Subsystem of Lactobacillus plantarum strain O2T60C (Tjmoutinho/Lactobacillus), a genome-scale metabolic model of Lactiplantibacillus plantarum. It holds 46 reactions and 43 genes.
The model file names no subsystems; reactions are grouped by the subsystem or pathway that their identifiers have in BiGG, VMH, KEGG or MetaCyc, so a group may be only a fragment of its pathway.

1. ATP phosphohydrolase (protein-secreting) (rxn00062_c), EC 3.6.1.15, 3.6.1.3, 3.6.1.5
   H2O + ATP -> ADP + Phosphate + H+  (cytosol)
   Genes: 1590_._479_._peg_._1305 or 1590_._479_._peg_._3052

2. ATP:adenylylsulfate 3'-phosphotransferase (rxn00361_c), EC 2.7.1.25
   ATP + APS <-> ADP + 3-phosphoadenylylsulfate + H+  (cytosol)
   Genes: 1590_._479_._peg_._856

3. guanosine-3',5'-bis(diphosphate) 3'-diphosphohydrolase (rxn00242_c), EC 3.1.7.2
   H2O + Guanosine 3',5'-bis(diphosphate) -> PPi + GDP  (cytosol)
   Genes: 1590_._479_._peg_._2328

4. ATP:AMP phosphotransferase (rxn00097_c), EC 2.7.4.3
   ATP + AMP + H+ <-> 2 ADP  (cytosol)
   Genes: 1590_._479_._peg_._2166

5. 2'-Deoxyguanosine 5'-triphosphate:oxydized-thioredoxin 2'-oxidoreductase (rxn05234_c), EC 1.17.4.2
   GTP + trdrd -> H2O + dGTP + trdox  (cytosol)
   Genes: 1590_._479_._peg_._3105

6. ATP:dGDP phosphotransferase (rxn01353_c), EC 2.7.4.6
   ATP + dGDP <-> ADP + dGTP  (cytosol)
   Genes: 1590_._479_._peg_._1772

7. ATP:deoxyguanosine 5'-phosphotransferase (rxn01444_c), EC 2.7.1.113
   ATP + Deoxyguanosine <-> ADP + H+ + dGMP  (cytosol)
   Genes: ((1590_._479_._peg_._2132 or 1590_._479_._peg_._824) and (1590_._479_._peg_._2132 or 1590_._479_._peg_._824)) or (1590_._479_._peg_._2132 or 1590_._479_._peg_._824)

8. ATP:(d)GMP phosphotransferase (rxn01509_c), EC 2.7.4.12, 2.7.4.8
   ATP + H+ + dGMP <-> ADP + dGDP  (cytosol)
   Genes: 1590_._479_._peg_._1698 or 1590_._479_._peg_._1698

9. Adenosine ribohydrolase (rxn00927_c), EC 3.2.2.1, 3.2.2.7, 3.2.2.8
   H2O + Adenosine <-> D-Ribose + Adenine  (cytosol)
   Genes: 1590_._479_._peg_._1017

10. Xanthosine ribohydrolase (rxn01545_c), EC 3.2.2.1, 3.2.2.8
   H2O + Xanthosine <-> D-Ribose + XAN  (cytosol)
   Genes: 1590_._479_._peg_._1017

11. Inosine ribohydrolase (rxn01299_c), EC 3.2.2.1, 3.2.2.2, 3.2.2.8
   H2O + Inosine <-> D-Ribose + HYXN  (cytosol)
   Genes: 1590_._479_._peg_._1017

12. Guanosine ribohydrolase (rxn01226_c), EC 3.2.2.1, 3.2.2.8
   H2O + Guanosine <-> D-Ribose + Guanine  (cytosol)
   Genes: 1590_._479_._peg_._1017

13. GMP:diphosphate 5-phospho-alpha-D-ribosyltransferase (rxn00915_c), EC 2.4.2.22, 2.4.2.7, 2.4.2.8
   PRPP + Guanine -> PPi + H+ + GMP  (cytosol)
   Genes: 1590_._479_._peg_._939

14. inosine-5'-phosphate:NADP+ oxidoreductase (aminating) (rxn00837_c), EC 1.6.6.8, 1.7.1.7
   NADPH + 2 H+ + GMP -> NADP + NH3 + IMP  (cytosol)
   Genes: 1590_._479_._peg_._2708

15. IMP:L-aspartate ligase (GDP-forming) (rxn00838_c), EC 6.3.4.4
   GTP + L-Aspartate + IMP -> Phosphate + GDP + 2 H+ + Adenylosuccinate  (cytosol)
   Genes: 1590_._479_._peg_._2707

16. N6-(1,2-dicarboxyethyl)AMP AMP-lyase (fumarate-forming) (rxn00800_c), EC 4.3.2.2
   Adenylosuccinate <-> AMP + Fumarate  (cytosol)
   Genes: 1590_._479_._peg_._2706 or 1590_._479_._peg_._2706

17. 1-(5'-Phosphoribosyl)-5-amino-4-(N-succinocarboxamide)-imidazole AMP-lyase (rxn03136_c), EC 4.3.2.2
   SAICAR <-> H+ + Fumarate + AICAR  (cytosol)
   Genes: 1590_._479_._peg_._2706 or 1590_._479_._peg_._2706

18. 10-Formyltetrahydrofolate:5'-phosphoribosyl-5-amino-4-imidazolecarboxamide formyltransferase (rxn03137_c), EC 2.1.2.3
   10-Formyltetrahydrofolate + AICAR <-> Tetrahydrofolate + FAICAR  (cytosol)
   Genes: 1590_._479_._peg_._563 and 1590_._479_._peg_._563

19. 10-Formyltetrahydrofolate:5'-phosphoribosylglycinamide formyltransferase (rxn03004_c), EC 2.1.2.2
   10-Formyltetrahydrofolate + GAR <-> H+ + Tetrahydrofolate + N-Formyl-GAR  (cytosol)
   Genes: 1590_._479_._peg_._564 or 1590_._479_._peg_._564

20. 5'-Phosphoribosylformylglycinamide:L-glutamine amido-ligase (ADP-forming) (rxn03084_c), EC 6.3.5.3
   H2O + ATP + L-Glutamine + N-Formyl-GAR -> ADP + Phosphate + L-Glutamate + H+ + 5'-Phosphoribosylformylglycinamidine  (cytosol)
   Genes: 1590_._479_._peg_._567 and 1590_._479_._peg_._568 and 1590_._479_._peg_._569

21. 2-(Formamido)-N1-(5-phosphoribosyl)acetamidine cyclo-ligase (ADP-forming) (rxn02937_c), EC 6.3.3.1
   ATP + 5'-Phosphoribosylformylglycinamidine <-> ADP + Phosphate + H+ + AIR  (cytosol)
   Genes: 1590_._479_._peg_._565 or 1590_._479_._peg_._565

22. IMP 1,2-hydrolase (decyclizing) (rxn00832_c), EC 2.1.2.3, 3.5.4.10
   H2O + IMP <-> FAICAR  (cytosol)
   Genes: 1590_._479_._peg_._563 and 1590_._479_._peg_._563

23. IMP:NAD+ oxidoreductase (rxn00834_c), EC 1.1.1.205
   H2O + NAD + IMP <-> NADH + H+ + XMP  (cytosol)
   Genes: 1590_._479_._peg_._2643

24. ATP:GMP phosphotransferase (rxn00239_c), EC 2.7.4.8
   ATP + H+ + GMP <-> ADP + GDP  (cytosol)
   Genes: 1590_._479_._peg_._1698 or 1590_._479_._peg_._1698

25. IMP:diphosphate phospho-D-ribosyltransferase (rxn00836_c), EC 2.4.2.8
   PRPP + HYXN -> PPi + H+ + IMP  (cytosol)
   Genes: 1590_._479_._peg_._939

26. XMP:pyrophosphate phosphoribosyltransferase (rxn01544_c), EC 2.4.2.22, 2.4.2.8
   PRPP + XAN -> PPi + H+ + XMP  (cytosol)
   Genes: 1590_._479_._peg_._939 or 1590_._479_._peg_._1093

27. Adenine aminohydrolase (rxn00926_c), EC 3.5.4.2
   H2O + H+ + Adenine -> NH3 + HYXN  (cytosol)
   Genes: 1590_._479_._peg_._207

28. AMP:diphosphate phospho-D-ribosyltransferase (rxn00139_c), EC 2.4.2.7, 2.4.2.8
   PRPP + Adenine -> PPi + AMP + H+  (cytosol)
   Genes: 1590_._479_._peg_._3348 or 1590_._479_._peg_._649

29. 5-phosphoribosylamine:diphosphate phospho-alpha-D-ribosyltransferase (glutamate-amidating) (rxn00790_c), EC 2.4.2.14
   H2O + L-Glutamine + PRPP -> PPi + L-Glutamate + H+ + 5-Phosphoribosylamine  (cytosol)
   Genes: 1590_._479_._peg_._566 or 1590_._479_._peg_._1737

30. 5-Phospho-D-ribosylamine:glycine ligase (ADP-forming) (rxn02895_c), EC 6.3.4.13
   ATP + Glycine + 5-Phosphoribosylamine -> ADP + Phosphate + H+ + GAR  (cytosol)
   Genes: 1590_._479_._peg_._562

31. ATP:GDP phosphotransferase (rxn00237_c), EC 2.7.4.6
   ATP + GDP <-> ADP + GTP  (cytosol)
   Genes: 1590_._479_._peg_._1772

32. 1-(5-Phosphoribosyl)-5-amino-4-carboxyimidazole:L-aspartate ligase (ADP-forming) (rxn03147_c), EC 6.3.2.6
   ATP + L-Aspartate + 5'-Phosphoribosyl-4-carboxy-5-aminoimidazole -> ADP + Phosphate + H+ + SAICAR  (cytosol)
   Genes: 1590_._479_._peg_._570 or 1590_._479_._peg_._565

33. ATP:IDP phosphotransferase (rxn00515_c), EC 2.7.4.6
   ATP + IDP <-> ADP + ITP  (cytosol)
   Genes: 1590_._479_._peg_._1772

34. ADPribose ribophosphohydrolase (rxn00775_c), EC 3.6.1.-, 3.6.1.13, 3.6.1.21
   H2O + ADPribose -> AMP + 2 H+ + ribose-5-phosphate  (cytosol)
   Genes: 1590_._479_._peg_._730

35. ATP:deoxyadenosine 5'-phosphotransferase (rxn01508_c), EC 2.7.1.76
   ATP + Deoxyadenosine <-> ADP + H+ + dAMP  (cytosol)
   Genes: (1590_._479_._peg_._2132 or 1590_._479_._peg_._824) and (1590_._479_._peg_._2132 or 1590_._479_._peg_._824)

36. ATP:dAMP phosphotransferase (rxn01127_c), EC 2.7.4.11, 2.7.4.3
   ATP + H+ + dAMP <-> ADP + dADP  (cytosol)
   Genes: 1590_._479_._peg_._2166

37. ATP:dADP phosphotransferase (rxn00839_c), EC 2.7.4.6
   ATP + dADP <-> ADP + dATP  (cytosol)
   Genes: 1590_._479_._peg_._1772

38. 2'-Deoxyadenosine 5'-diphosphate:oxidized-thioredoxin 2'-oxidoreductase (rxn05231_c), EC 1.17.4.1
   ADP + trdrd -> H2O + dADP + trdox  (cytosol)
   Genes: (1590_._479_._peg_._1946 or 1590_._479_._peg_._967 or 1590_._479_._peg_._968) and (1590_._479_._peg_._1947 or 1590_._479_._peg_._969) and (1590_._479_._peg_._2736 or 1590_._479_._peg_._970)

39. ATP:GTP 3'-diphosphotransferase (rxn00303_c), EC 2.7.6.5
   ATP + GTP <-> AMP + 2 H+ + Guanosine 5'-triphosphate,3'-diphosphate  (cytosol)
   Genes: 1590_._479_._peg_._2328 or (1590_._479_._peg_._2943 or 1590_._479_._peg_._762)

40. 2',3'-Cyclic AMP 3'-nucleotidohydrolase (rxn02521_c), EC 3.1.4.16
   H2O + 2',3'-Cyclic AMP -> H+ + 3'-AMP  (cytosol)
   Genes: 1590_._479_._peg_._263

41. 2',3'-Cyclic GMP 3'-nucleotidohydrolase (rxn03483_c), EC 3.1.4.16
   H2O + 2',3'-Cyclic GMP -> H+ + Gp  (cytosol)
   Genes: 1590_._479_._peg_._263

42. ATP:adenosine 5'-phosphotransferase (rxn00134_c), EC 2.7.1.20, 2.7.1.74
   ATP + Adenosine <-> ADP + AMP + H+  (cytosol)
   Genes: 1590_._479_._peg_._161

43. 2'-Deoxyguanosine 5'-diphosphate:oxidized-thioredoxin 2'-oxidoreductase (rxn05233_c), EC 1.17.4.1
   GDP + trdrd -> H2O + dGDP + trdox  (cytosol)
   Genes: (1590_._479_._peg_._1946 or 1590_._479_._peg_._967 or 1590_._479_._peg_._968) and (1590_._479_._peg_._1947 or 1590_._479_._peg_._969) and (1590_._479_._peg_._2736 or 1590_._479_._peg_._970)

44. 5-Hydroxyisourate amidohydrolase (rxn04453_c), EC 3.5.2.17
   H2O + 5-Hydroxyisourate -> H+ + 5-Hydroxy-2-oxo-4-ureido-2,5-dihydro-1H-imidazole-5-carboxylate  (cytosol)
   Genes: 1590_._479_._peg_._2759

45. rxn04457 (rxn04457_c)
   5-Hydroxy-2-oxo-4-ureido-2,5-dihydro-1H-imidazole-5-carboxylate -> CO2 + (R)-Allantoin  (cytosol)

46. 2'-Deoxyadenosine 5'-triphosphate:oxydized-thioredoxin 2'-oxidoreductase (rxn05232_c), EC 1.17.4.2
   ATP + trdrd -> H2O + dATP + trdox  (cytosol)
   Genes: 1590_._479_._peg_._3105